A KEGG organism pathway
Organism: Metarhizium brunneum (Eukaryotes > Fungi > Ascomycetes > Sordariomycetes) (part 6 of 10)
Projected from a reference pathway through KEGG orthologs, so not all of it need apply to this organism.

Further reactions:
(S)-Methylmalonyl-CoA <=> (R)-Methylmalonyl-CoA. (R)-Methylmalonyl-CoA <=> (S)-Methylmalonyl-CoA (R02765, EC 5.1.99.1). Catalysed by methylmalonyl-CoA/ethylmalonyl-CoA epimerase: G6M90_00g095210 (26241232).
(3S)-Citramalyl-CoA <=> Acetyl-CoA + Pyruvate (R00237, EC 4.1.3.25). Catalysed by (S)-citramalyl-CoA lyase: CLYBL (26240551).
OPC8-CoA <=> trans-2-Enoyl-OPC8-CoA. OPC8-CoA + FAD <=> trans-2-Enoyl-OPC8-CoA + FADH2 (R07888, EC 1.3.3.6). Catalysed by acyl-CoA oxidase: POX1, ACX1.
3-Oxo-OPC8-CoA <=> OPC6-CoA. OPC6-CoA + Acetyl-CoA <=> CoA + 3-Oxo-OPC8-CoA (R07891, EC 2.3.1.16). Catalysed by acetyl-CoA acyltransferase 1: POT1_0, POT1_1, Acaa1b.
OPC6-CoA <=> trans-2-Enoyl-OPC6-CoA. OPC6-CoA + FAD <=> trans-2-Enoyl-OPC6-CoA + FADH2 (R07892, EC 1.3.3.6). Catalysed by acyl-CoA oxidase: POX1, ACX1.
3-Oxo-OPC6-CoA <=> OPC4-CoA. OPC4-CoA + Acetyl-CoA <=> CoA + 3-Oxo-OPC6-CoA (R07895, EC 2.3.1.16). Catalysed by acetyl-CoA acyltransferase 1: POT1_0, POT1_1, Acaa1b.
OPC4-CoA <=> trans-2-Enoyl-OPC4-CoA. OPC4-CoA + FAD <=> trans-2-Enoyl-OPC4-CoA + FADH2 (R07896, EC 1.3.3.6). Catalysed by acyl-CoA oxidase: POX1, ACX1.
3-Oxo-OPC4-CoA <=> (+)-7-Isojasmonic acid CoA. (+)-7-Isojasmonic acid CoA + Acetyl-CoA <=> CoA + 3-Oxo-OPC4-CoA (R07899, EC 2.3.1.16). Catalysed by acetyl-CoA acyltransferase 1: POT1_0, POT1_1, Acaa1b.
L-Phenylalanine <=> trans-Cinnamate. L-Phenylalanine <=> trans-Cinnamate + Ammonia (R00697, EC 4.3.1.24). Catalysed by phenylalanine ammonia-lyase: PAL1_0 (26237386), cctP_3 (26243091), cctP_0 (26245029), cctP_1 (26247838).
4-Coumarate <=> p-Coumaroyl-CoA. ATP + 4-Coumarate + CoA <=> AMP + Diphosphate + p-Coumaroyl-CoA (R01616, EC 6.2.1.12). Catalysed by 4-coumarate--CoA ligase: azaF_1 (26241205).
Pyruvate <=> Phosphoenolpyruvate. ATP + Pyruvate + H2O <=> AMP + Phosphoenolpyruvate + Orthophosphate (R00199, EC 2.7.9.2). Catalysed by pyruvate, water dikinase: ppsA (26243798).
Pyruvate <=> Oxaloacetate. ATP + Pyruvate + HCO3- <=> ADP + Orthophosphate + Oxaloacetate (R00344, EC 6.4.1.1). Catalysed by pyruvate carboxylase: pyc_1 (26240443).
Citrate <=> Acetyl-CoA. ATP + Citrate + CoA <=> ADP + Orthophosphate + Acetyl-CoA + Oxaloacetate (R00352, EC 2.3.3.8). Catalysed by ATP citrate (pro-S)-lyase: G6M90_00g071510 (26241942), G6M90_00g071500 (26241943).
Malonyl-CoA <=> Norsolorinic acid anthrone. 7 Malonyl-CoA + Hexanoyl-[acp] <=> 7 CoA + Norsolorinic acid anthrone + Acyl-carrier protein + 7 CO2 + 2 H2O (R10239, EC 2.3.1.221). Catalysed by noranthrone synthase: FSR1_2 (26247918).
Versiconal hemiacetal acetate <=> Versiconal. Versiconal hemiacetal acetate + H2O <=> Versiconal + Acetate (R10401, EC 3.1.1.94). Catalysed by versiconal hemiacetal acetate esterase: Est1 (26243644).
6-Demethylsterigmatocystin <=> Sterigmatocystin. S-Adenosyl-L-methionine + 6-Demethylsterigmatocystin <=> S-Adenosyl-L-homocysteine + Sterigmatocystin (R03112, EC 2.1.1.109). Catalysed by demethylsterigmatocystin 6-O-methyltransferase: aflO_1 (26243136), lepI (26247609).
(2S)-Ethylmalonyl-CoA <=> (2R)-Ethylmalonyl-CoA (R09979, EC 5.1.99.1). Catalysed by methylmalonyl-CoA/ethylmalonyl-CoA epimerase: G6M90_00g095210.
2-Oxoglutarate <=> L-Glutamate. L-Glutamate + NADP+ + H2O <=> 2-Oxoglutarate + Ammonia + NADPH + H+ (R00248, EC 1.4.1.4). Catalysed by glutamate dehydrogenase (NADP+): gdh (26243450).
ent-Kaurene <=> Kaur-16-en-18-ol. ent-Kaurene + [Reduced NADPH---hemoprotein reductase] + Oxygen <=> Kaur-16-en-18-ol + [Oxidized NADPH---hemoprotein reductase] + H2O (R06291, EC 1.14.14.86). Catalysed by ent-kaurene oxidase: ltmK (26245739).
Kaur-16-en-18-ol <=> Kaur-16-en-18-al. Kaur-16-en-18-ol + [Reduced NADPH---hemoprotein reductase] + Oxygen <=> Kaur-16-en-18-al + [Oxidized NADPH---hemoprotein reductase] + 2 H2O (R06292, EC 1.14.14.86). Catalysed by ent-kaurene oxidase: ltmK.
Kaur-16-en-18-al <=> Kaur-16-en-18-oic acid. Kaur-16-en-18-al + [Reduced NADPH---hemoprotein reductase] + Oxygen <=> Kaur-16-en-18-oic acid + [Oxidized NADPH---hemoprotein reductase] + H2O (R06293, EC 1.14.14.86). Catalysed by ent-kaurene oxidase: ltmK.
Dolichyl phosphate D-mannose + [Protein]-L-serine <=> (Man)1 (Ser/Thr)1. Dolichyl phosphate D-mannose + [Protein]-L-serine <=> Dolichyl phosphate + G13027 (R07620, EC 2.4.1.109). Catalysed by dolichyl-phosphate-mannose-protein mannosyltransferase: PMT2 (26239424), PMT4 (26240705), PMT1 (26243774).
5-Oxopentanoate <=> Glutarate. 5-Oxopentanoate + NAD+ + H2O <=> Glutarate + NADH + H+ (R02401, EC 1.2.1.20). Catalysed by succinate-semialdehyde dehydrogenase / glutarate-semialdehyde dehydrogenase: davD_1, davD_0.
Glutaryl-CoA <=> Crotonoyl-CoA. Glutaryl-CoA + Electron-transferring flavoprotein <=> Crotonoyl-CoA + Reduced electron-transferring flavoprotein + CO2 (R02488, EC 1.3.8.6). Catalysed by glutaryl-CoA dehydrogenase: GCDH (26242187).
D-Glycerate <=> 2-Phospho-D-glycerate. D-Glycerate + ATP <=> 2-Phospho-D-glycerate + ADP (R08572, EC 2.7.1.165). Catalysed by glycerate 2-kinase: glxK (26243623).
Malonyl-[acp] methyl ester <=> 3-Ketoglutaryl-[acp] methyl ester. Malonyl-[acp] methyl ester + Malonyl-[acyl-carrier protein] <=> 3-Ketoglutaryl-[acp] methyl ester + CO2 + Acyl-carrier protein (R10115, EC 2.3.1.179). Catalysed by 3-oxoacyl-[acyl-carrier-protein] synthase II: G6M90_00g015390.
3-Ketoglutaryl-[acp] methyl ester <=> 3-Hydroxyglutaryl-[acp] methyl ester. 3-Ketoglutaryl-[acp] methyl ester + NADPH + H+ <=> 3-Hydroxyglutaryl-[acp] methyl ester + NADP+ (R10116, EC 1.1.1.100). Catalysed by 3-oxoacyl-[acyl-carrier protein] reductase: nodG, Arp2_0, phaB, fabG_2.
Glutaryl-[acp] methyl ester <=> 3-Ketopimeloyl-[acp] methyl ester. Glutaryl-[acp] methyl ester + Malonyl-[acyl-carrier protein] <=> 3-Ketopimeloyl-[acp] methyl ester + CO2 + Acyl-carrier protein (R10119, EC 2.3.1.179). Catalysed by 3-oxoacyl-[acyl-carrier-protein] synthase II: G6M90_00g015390.
3-Ketopimeloyl-[acp] methyl ester <=> 3-Hydroxypimeloyl-[acp] methyl ester. 3-Ketopimeloyl-[acp] methyl ester + NADPH + H+ <=> 3-Hydroxypimeloyl-[acp] methyl ester + NADP+ (R10120, EC 1.1.1.100). Catalysed by 3-oxoacyl-[acyl-carrier protein] reductase: nodG, Arp2_0, phaB, fabG_2.
4-Hydroxy-3-polyprenylbenzoate <=> 2-Polyprenylphenol. 2-Polyprenylphenol + CO2 <=> 4-Hydroxy-3-polyprenylbenzoate (R04985, EC 4.1.1.98). Catalysed by flavin prenyltransferase: PAD1_1, PAD1_0.
5-Methoxy-2-methyl-3-(all-trans-polyprenyl)benzene-1,4-diol <=> 3-Demethylubiquinol. 5-Methoxy-2-methyl-3-(all-trans-polyprenyl)benzene-1,4-diol + Reduced acceptor + Oxygen <=> 3-Demethylubiquinol + Acceptor + H2O (R12067, EC 1.14.99.60). Catalysed by 3-demethoxyubiquinol 3-hydroxylase: CAT5.
L-Xylulose <=> Xylitol. Xylitol + NADP+ <=> L-Xylulose + NADPH + H+ (R01904, EC 1.1.1.10). Catalysed by L-xylulose reductase: lxr4 (26239757); L-xylulose reductase: lxr3 (26244169).
Xylitol <=> D-Xylulose. Xylitol + NAD+ <=> D-Xylulose + NADH + H+ (R01896, EC 1.1.1.14, 1.1.1.9). Catalysed by L-iditol 2-dehydrogenase: ladA (26243753); D-xylulose reductase: G6M90_00g026960 (26237334), xdhA_1 (26239355), G6M90_00g040110 (26239924), xdhA_0 (26244190).
D-Xylulose <=> D-Xylulose 5-phosphate. ATP + D-Xylulose <=> ADP + D-Xylulose 5-phosphate (R01639, EC 2.7.1.17). Catalysed by xylulokinase: G6M90_00g086600 (26244968).
(GlcNAc)4 (Man)3 (Asn)1 <=> (GlcNAc)5 (Man)3 (Asn)1. UDP-N-acetyl-D-glucosamine + G00015 <=> UDP + G00019 (R05986, EC 2.4.1.144). Catalysed by beta-1,4-mannosyl-glycoprotein beta-1,4-N-acetylglucosaminyltransferase: G6M90_00g081230 (26243539), G6M90_00g070740 (26247851).
(GlcA)2 (GlcNAc)2 (S)2 <=> (GlcA)2 (GlcNAc)1 (S)2. G13038 + H2O <=> G13039 + N-Acetyl-D-glucosamine (R07816, EC 3.2.1.50). Catalysed by alpha-N-acetylglucosaminidase: NAGLU_1 (26243480), NAGLU_0 (26246593).
5-Carboxy-2-pentenoyl-CoA <=> (3S)-3-Hydroxyadipyl-CoA. 5-Carboxy-2-pentenoyl-CoA + H2O <=> (3S)-3-Hydroxyadipyl-CoA (R06942, EC 4.2.1.17). Catalysed by enoyl-CoA hydratase: ECHS1, G6M90_00g046290.
(3S)-3-Hydroxyadipyl-CoA <=> 3-Oxoadipyl-CoA. (3S)-3-Hydroxyadipyl-CoA + NAD+ <=> 3-Oxoadipyl-CoA + NADH + H+ (R06941, EC 1.1.1.157, 1.1.1.35). Catalysed by 3-hydroxyacyl-CoA dehydrogenase: lcdH; 3-hydroxybutyryl-CoA dehydrogenase: G6M90_00g004300 (26245112).
Oxaloacetate + Propanoyl-CoA <=> 2-Methylcitrate. 2-Methylcitrate + CoA <=> Propanoyl-CoA + Oxaloacetate + H2O (R00931, EC 2.3.3.5). Catalysed by 2-methylcitrate synthase: mcsA.
2-Methylcitrate <=> (Z)-But-2-ene-1,2,3-tricarboxylate. 2-Methylcitrate <=> (Z)-But-2-ene-1,2,3-tricarboxylate + H2O (R04424, EC 4.2.1.79). Catalysed by 2-methylcitrate dehydratase: PDH1 (26245513).
(2S,3R)-3-Hydroxybutane-1,2,3-tricarboxylate <=> Succinate. (2S,3R)-3-Hydroxybutane-1,2,3-tricarboxylate <=> Pyruvate + Succinate (R00409, EC 4.1.3.30). Catalysed by isocitrate/methylisocitrate lyase: ICL1, mcl; methylisocitrate lyase: Dml_1 (26245405).
D-Fructose 6-phosphate <=> D-Mannose 6-phosphate. D-Mannose 6-phosphate <=> D-Fructose 6-phosphate (R00772, EC 5.3.1.8). Catalysed by mannose-6-phosphate isomerase: MPI (26247696).
Oxaloacetate <=> L-Aspartate. L-Aspartate + 2-Oxoglutarate <=> Oxaloacetate + L-Glutamate (R00355, EC 2.6.1.1). Catalysed by aspartate aminotransferase, cytoplasmic: AAT2, aat2; aspartate aminotransferase, mitochondrial: Got2.
Pyruvate <=> L-Alanine. L-Alanine + 2-Oxoglutarate <=> Pyruvate + L-Glutamate (R00258, EC 2.6.1.2). Catalysed by alanine transaminase: G6M90_00g039030 (26239821).
N-Acetyl-L-citrulline <=> L-Citrulline. N-Acetyl-L-citrulline + H2O <=> Acetate + L-Citrulline (R09107, EC 3.5.1.16). Catalysed by acetylornithine deacetylase: G6M90_00g006540.
trans,trans-Farnesyl diphosphate <=> (+)-exo-beta-Bergamotene. trans,trans-Farnesyl diphosphate <=> (+)-exo-beta-Bergamotene + Diphosphate (R13104, EC 4.2.3.211). Catalysed by (+)-exo-beta-bergamotene synthase: af520_0 (90967588).
(+)-exo-beta-Bergamotene <=> 5-Dehydro-6-demethoxyfumagillol. (+)-exo-beta-Bergamotene + 2 [Reduced NADPH---hemoprotein reductase] + 3 Oxygen <=> 5-Dehydro-6-demethoxyfumagillol + 2 [Oxidized NADPH---hemoprotein reductase] + 3 H2O (R13117, EC 1.14.14.184). Catalysed by 5-dehydro-6-demethoxyfumagillol synthase: af510_0 (26243861).
5-Dehydro-6-demethoxy-6-hydroxyfumagillol <=> 5-Dehydrofumagillol. S-Adenosyl-L-methionine + 5-Dehydro-6-demethoxy-6-hydroxyfumagillol <=> S-Adenosyl-L-homocysteine + 5-Dehydrofumagillol (R13123, EC 2.1.1.387). Catalysed by 5-dehydro-6-demethoxy-6-hydroxyfumagillol O-methyltransferase: OMT1 (26243878).
Acetate <=> Acetyl phosphate. ATP + Acetate <=> ADP + Acetyl phosphate (R00315, EC 2.7.2.1). Catalysed by acetate kinase: G6M90_00g109250 (26243316).
Acetate <=> Acetyl-CoA. ATP + Acetate + CoA <=> AMP + Diphosphate + Acetyl-CoA (R00235, EC 6.2.1.1). Catalysed by acetyl-CoA synthetase: acu-5 (26242425).
2-Oxo-3-hydroxy-4-phosphobutanoate <=> O-Phospho-4-hydroxy-L-threonine. O-Phospho-4-hydroxy-L-threonine + 2-Oxoglutarate <=> 2-Oxo-3-hydroxy-4-phosphobutanoate + L-Glutamate (R05085, EC 2.6.1.52). Catalysed by phosphoserine aminotransferase: G6M90_00g005910.
D-Galactonate <=> 2-Dehydro-3-deoxy-D-galactonate. D-Galactonate <=> 2-Dehydro-3-deoxy-D-galactonate + H2O (R03033, EC 4.2.1.6). Catalysed by galactonate dehydratase: dgoD (26246964).
L-Tryptophan <=> Tryptamine. L-Tryptophan <=> Tryptamine + CO2 (R00685, EC 4.1.1.105, 4.1.1.28). Catalysed by aromatic-L-amino-acid/L-tryptophan decarboxylase: DDC.
17alpha-Hydroxyprogesterone <=> 5alpha-Pregnan-17alpha-ol-3,20-dione. 5alpha-Pregnan-17alpha-ol-3,20-dione + NADP+ <=> 17alpha-Hydroxyprogesterone + NADPH + H+ (R13215, EC 1.3.1.22). Catalysed by 3-oxo-5-alpha-steroid 4-dehydrogenase 1: G6M90_00g032740 (26244006).
2-trans,6-trans-Farnesal <=> Farnesoic acid. 2-trans,6-trans-Farnesal + NAD+ + H2O <=> Farnesoic acid + NADH + H+ (R08146, EC 1.2.1.3). Catalysed by aldehyde dehydrogenase (NAD+): ALTA10_0, G6M90_00g073670, ALDH, CLAH10, citD, ALTA10_3, ALTA10_1.
L-Threonine <=> 2-Oxobutanoate. L-Threonine <=> 2-Oxobutanoate + Ammonia (R00996, EC 4.3.1.19). Catalysed by threonine dehydratase: ILV1, G6M90_00g076140; L-serine/L-threonine ammonia-lyase: Sds, SDL1.
(Gal)1 (GlcNAc)2 (S)1 <=> (Gal)1 (GlcNAc)1 (S)1. G13074 + H2O <=> G01391 + N-Acetyl-D-glucosamine (R07809, EC 3.2.1.52). Catalysed by hexosaminidase: HEXB (26243640), HEX1 (26245781).
(Gal)1 (GlcNAc)2 (S)2 <=> (Gal)1 (GlcNAc)1 (S)1. G13073 + H2O <=> G01391 + N-Acetyl-D-glucosamine 6-sulfate (R07810, EC 3.2.1.52). Catalysed by hexosaminidase: HEXB, HEX1.
L-Cystathionine <=> L-Cysteine. L-Cystathionine + H2O <=> L-Cysteine + Ammonia + 2-Oxobutanoate (R01001, EC 4.4.1.1). Catalysed by cystathionine gamma-lyase: CYS3 (26240907).
L-Tyrosine <=> Tyramine. L-Tyrosine <=> Tyramine + CO2 (R00736, EC 4.1.1.28). Catalysed by aromatic-L-amino-acid/L-tryptophan decarboxylase: DDC.
Chanoclavine-I aldehyde <=> Dihydrochanoclavine-I aldehyde. Dihydrochanoclavine-I aldehyde + NADP+ <=> Chanoclavine-I aldehyde + NADPH + H+ (R12090, EC 1.3.1.100). Catalysed by chanoclavine-I aldehyde reductase: G6M90_00g054530 (26246257).
Ammonia <=> L-Glutamine. ATP + L-Glutamate + Ammonia <=> ADP + Orthophosphate + L-Glutamine (R00253, EC 6.3.1.2). Catalysed by glutamine synthetase: GLN1 (26238814), glnA2 (26244353).
(2R)-3-Sulfolactate <=> 3-Sulfopyruvate. (2R)-3-Sulfolactate + NAD+ <=> 3-Sulfopyruvate + NADH + H+ (R07136, EC 1.1.1.37). Catalysed by malate dehydrogenase: MDH1_0, MDH1_1.
O-Phospho-L-homoserine <=> L-Threonine. O-Phospho-L-homoserine + H2O <=> L-Threonine + Orthophosphate (R01466, EC 4.2.3.1). Catalysed by threonine synthase: THR4 (26241899).
(GlcNAc)2 (Man)5 (Asn)1 => (GlcNAc)2 (Man)9 (Asn)1. GDP-D-mannose + G10694 <=> GDP + G01813 (R08599, EC 2.4.1.232). Catalysed by alpha 1,6-mannosyltransferase: OCH1_0 (26244212).
Acetoacetate <=> (R)-3-Hydroxybutanoate. (R)-3-Hydroxybutanoate + NAD+ <=> Acetoacetate + NADH + H+ (R01361, EC 1.1.1.30). Catalysed by 3-hydroxybutyrate dehydrogenase: HPGD_1 (26242580), Arp2_1 (26245275).
L-Aspartate <=> (2S)-2-Nitrobutanedioate. L-Aspartate + 3 NADPH + 3 H+ + 3 Oxygen <=> (2S)-2-Nitrobutanedioate + 3 NADP+ + 4 H2O (R12907, EC 1.14.13.248). Catalysed by L-aspartate N-monooxygenase (nitrosuccinate-forming): G6M90_00g113260 (26247442).
8-Amino-7-(carboxyamino)nonanoate <=> Dethiobiotin. 8-Amino-7-(carboxyamino)nonanoate + ATP <=> Dethiobiotin + ADP + Orthophosphate (R12934, EC 6.3.3.3). Catalysed by bifunctional dethiobiotin synthetase / spermidine---8-amino-7-oxononanoate transaminase: BIO3-BIO1.
N-Acetyl-alpha-D-galactosamine 1-phosphate <=> UDP-N-acetyl-D-galactosamine. UTP + N-Acetyl-alpha-D-galactosamine 1-phosphate <=> Diphosphate + UDP-N-acetyl-D-galactosamine (R10183, EC 2.7.7.83). Catalysed by UDP-N-acetylglucosamine/UDP-N-acetylgalactosamine diphosphorylase: UAP1.
Testosterone <=> Dihydrotestosterone. Dihydrotestosterone + NADP+ <=> Testosterone + NADPH + H+ (R02497, EC 1.3.1.22). Catalysed by 3-oxo-5-alpha-steroid 4-dehydrogenase 1: G6M90_00g032740; 3-oxo-5-alpha-steroid 4-dehydrogenase 3 / polyprenol reductase: SRD5A3 (26238444).
1D-myo-Inositol 3-phosphate <=> myo-Inositol. 1D-myo-Inositol 3-phosphate + H2O <=> myo-Inositol + Orthophosphate (R01187, EC 3.1.3.25). Catalysed by myo-inositol-1(or 4)-monophosphatase: INM2 (26239219), qutG (26245197).
Glycerone <=> Glycerone phosphate. ATP + Glycerone <=> ADP + Glycerone phosphate (R01011, EC 2.7.1.29). Catalysed by triose/dihydroxyacetone kinase / FAD-AMP lyase (cyclizing): DAK (26238890), dak1 (26245064).
5-Hydroxy-L-tryptophan <=> Serotonin. 5-Hydroxy-L-tryptophan <=> Serotonin + CO2 (R02701, EC 4.1.1.28). Catalysed by aromatic-L-amino-acid/L-tryptophan decarboxylase: DDC.
L-Arginine <=> Guanidinoacetate. L-Arginine + Glycine <=> L-Ornithine + Guanidinoacetate (R00565, EC 2.1.4.1). Catalysed by glycine amidinotransferase: GATM (26244273).
(S)-Malate <=> Pyruvate + CO2. (S)-Malate + NADP+ <=> Pyruvate + CO2 + NADPH + H+ (R00216, EC 1.1.1.40). Catalysed by malate dehydrogenase (oxaloacetate-decarboxylating)(NADP+): malA (26243435).
D-erythro-3-Methylmalate <=> 2-Oxobutanoate. 2-Oxobutanoate + CO2 + NADH + H+ <=> D-erythro-3-Methylmalate + NAD+ (R00994, EC 1.1.1.85). Catalysed by 3-isopropylmalate dehydrogenase: leu-1, LEU2.
Catechol <=> cis,cis-Muconate. Catechol + Oxygen <=> cis,cis-Muconate (R00817, EC 1.13.11.1). Catalysed by catechol 1,2-dioxygenase: HQD2_1 (26239696), HQD2_2 (26242162), HQD2_0 (26245915).
[Lipoyl-carrier protein E2]-N6-octanoyl-L-lysine <=> Enzyme N6-(dihydrolipoyl)lysine. [Lipoyl-carrier protein E2]-N6-octanoyl-L-lysine + [Fe-S] cluster scaffold protein carrying a [4Fe-4S]2+ cluster + 2 S-Adenosyl-L-methionine + 2 Reduced [2Fe-2S] ferredoxin + 8 H+ <=> Enzyme N6-(dihydrolipoyl)lysine + [Fe-S] cluster scaffold protein + 2 Hydrogen sulfide + 4 Fe2+ + 2 L-Methionine + 2 5'-Deoxyadenosine + 2 Oxidized [2Fe-2S] ferredoxin (R12423, EC 2.8.1.8). Catalysed by lipoyl synthase: LIAS.
2,5-Dioxopentanoate <=> 2-Oxoglutarate. 2,5-Dioxopentanoate + NADP+ + H2O <=> 2-Oxoglutarate + NADPH + H+ (R00264, EC 1.2.1.3). Catalysed by aldehyde dehydrogenase (NAD+): ALTA10_0, G6M90_00g073670, ALDH, CLAH10, citD, ALTA10_3, ALTA10_1.
5-(2-Hydroxyethyl)-4-methylthiazole <=> 4-Methyl-5-(2-phosphooxyethyl)thiazole. ATP + 5-(2-Hydroxyethyl)-4-methylthiazole <=> ADP + 4-Methyl-5-(2-phosphooxyethyl)thiazole (R04448, EC 2.7.1.50). Catalysed by thiamine-phosphate diphosphorylase / hydroxyethylthiazole kinase: G6M90_00g014690.
4-Amino-5-hydroxymethyl-2-methylpyrimidine <=> 4-Amino-2-methyl-5-(phosphooxymethyl)pyrimidine. ATP + 4-Amino-5-hydroxymethyl-2-methylpyrimidine <=> ADP + 4-Amino-2-methyl-5-(phosphooxymethyl)pyrimidine (R03471, EC 2.7.1.49). Catalysed by hydroxymethylpyrimidine/phosphomethylpyrimidine kinase / thiaminase: G6M90_00g041900.
4-Amino-5-hydroxymethyl-2-methylpyrimidine diphosphate + 4-Methyl-5-(2-phosphooxyethyl)thiazole <=> Thiamin monophosphate. 4-Amino-5-hydroxymethyl-2-methylpyrimidine diphosphate + 4-Methyl-5-(2-phosphooxyethyl)thiazole <=> Diphosphate + Thiamin monophosphate (R03223, EC 2.5.1.3). Catalysed by thiamine-phosphate diphosphorylase / hydroxyethylthiazole kinase: G6M90_00g014690.
1D-myo-Inositol 1,3,4,6-tetrakisphosphate <=> 1D-myo-Inositol 1,3,4,5,6-pentakisphosphate. ATP + 1D-myo-Inositol 1,3,4,6-tetrakisphosphate <=> ADP + 1D-myo-Inositol 1,3,4,5,6-pentakisphosphate (R03478, EC 2.7.1.140). Catalysed by inositol-polyphosphate multikinase: ARG82 (26242088).
1D-myo-Inositol 1,3,4,5,6-pentakisphosphate <=> Phytic acid. Phytic acid + ADP <=> 1D-myo-Inositol 1,3,4,5,6-pentakisphosphate + ATP (R05202, EC 2.7.1.158). Catalysed by inositol-pentakisphosphate 2-kinase: IPK1 (26238552).
(Gal)2 (GlcA)1 (Xyl)1 (Ser)1 <=> (Gal)2 (GlcA)1 (GlcNAc)1 (Xyl)1 (Ser)1. UDP-N-acetyl-D-glucosamine + G00157 <=> UDP + G00162 (R05930, EC 2.4.1.223). Catalysed by alpha-1,4-N-acetylglucosaminyltransferase EXTL2: Extl3 (26238013).
L-Arogenate <=> L-Phenylalanine. L-Arogenate <=> L-Phenylalanine + H2O + CO2 (R00691, EC 4.2.1.51). Catalysed by prephenate dehydratase: G6M90_00g087400.
L-Glutamate 5-semialdehyde <=> L-Glutamate. L-Glutamate 5-semialdehyde + NADP+ + H2O <=> L-Glutamate + NADPH + H+ (R13148, EC 1.2.1.88). Catalysed by 1-pyrroline-5-carboxylate dehydrogenase: prnC_0 (26240816), prnC_1 (26246926).
myo-Inositol <=> D-Glucuronate. myo-Inositol + Oxygen <=> D-Glucuronate + H2O (R01184, EC 1.13.99.1). Catalysed by inositol oxygenase: MIOX1 (26243202).
O-Acetyl-L-serine + Hydrogen sulfide <=> L-Cysteine. O-Acetyl-L-serine + Hydrogen sulfide <=> L-Cysteine + Acetate (R00897, EC 2.5.1.47). Catalysed by cysteine synthase: cys-17 (26238475), cys-12 (26242864); O-acetylhomoserine/O-acetylserine sulfhydrylase: cysD (26239418).
N-Acylsphingosine <=> Glucosylceramide. UDP-glucose + N-Acylsphingosine <=> UDP + Glucosylceramide (R01497, EC 2.4.1.80). Catalysed by ceramide glucosyltransferase: GCS1_1 (26244504).
Betaine aldehyde <=> Betaine. Betaine aldehyde + NAD+ + H2O <=> Betaine + NADH + 2 H+ (R02565, EC 1.2.1.8). Catalysed by betaine-aldehyde dehydrogenase: betB (26239475).
Betaine aldehyde <=> Betaine. Betaine aldehyde + NADP+ + H2O <=> Betaine + NADPH + 2 H+ (R02566, EC 1.2.1.8). Catalysed by betaine-aldehyde dehydrogenase: betB.
UDP-alpha-D-galactose <=> UDP-alpha-D-galactofuranose (R00505, EC 5.4.99.9). Catalysed by UDP-galactopyranose mutase: G6M90_00g045660 (26242035), G6M90_00g069870 (26246560).
Hexadecanoic acid <=> Palmitoyl-CoA. ATP + Hexadecanoic acid + CoA <=> AMP + Palmitoyl-CoA + Diphosphate (R01280, EC 6.2.1.3). Catalysed by long-chain-fatty-acid---CoA ligase: LACS7_0 (26239416), FUM16 (26239724), LACS7_1 (26240900).
Ubiquinone + NADH + H+ => Ubiquinol + NAD+. Ubiquinone + NADH + H+ + 4 H+ <=> Ubiquinol + NAD+ + 4 H+ (R11945, EC 7.1.1.2). Catalysed by NADH dehydrogenase (ubiquinone) Fe-S protein 1: nuo78 (26242380); NADH dehydrogenase (ubiquinone) Fe-S protein 2: nuo-49 (26240491); NADH dehydrogenase (ubiquinone) Fe-S protein 3: nuo-31 (26239577); NADH dehydrogenase (ubiquinone) Fe-S protein 7: NU19M (26245692), NDUA19 (90967805); NADH dehydrogenase (ubiquinone) Fe-S protein 8: nuo21.3c (26246333); NADH dehydrogenase (ubiquinone) flavoprotein 1: nuo-51 (26239588); NADH dehydrogenase (ubiquinone) flavoprotein 2: nuo-24 (26241436).
Ubiquinone + Succinate <=> Ubiquinol + Fumarate (R13223, EC 1.3.5.1). Catalysed by succinate dehydrogenase (ubiquinone) flavoprotein subunit: G6M90_00g012030; succinate dehydrogenase (ubiquinone) iron-sulfur subunit: SDH2.
D-Ribose 5-phosphate <=> 5-Phospho-alpha-D-ribose 1-diphosphate. ATP + D-Ribose 5-phosphate <=> AMP + 5-Phospho-alpha-D-ribose 1-diphosphate (R01049, EC 2.7.6.1). Catalysed by ribose-phosphate pyrophosphokinase: PRS1 (26241783), KPR5 (26241887), PRPS2 (90967633).
(Glc)3 (GlcNAc)2 (Man)9 (PP-Dol)1 + Protein asparagine <=> Dolichyl diphosphate + (Glc)3 (GlcNAc)2 (Man)9 (Asn)1. Protein asparagine + G00008 <=> Dolichyl diphosphate + G00009 (R05976, EC 2.4.99.18). Catalysed by dolichyl-diphosphooligosaccharide---protein glycosyltransferase: stt3 (26240542); dolichyl-diphosphooligosaccharide---protein glycosyltransferase subunit 1 (ribophorin I): ribo-1 (26240606); dolichyl-diphosphooligosaccharide---protein glycosyltransferase subunit 2 (ribophorin II): Rpn2 (26245933); dolichyl-diphosphooligosaccharide---protein glycosyltransferase subunit DAD1/OST2: Dad1 (26240418); dolichyl-diphosphooligosaccharide---protein glycosyltransferase subunit 3/6: magt1 (26246520); dolichyl-diphosphooligosaccharide---protein glycosyltransferase subunit DDOST/WBP1: wbp1 (26244246).
ADP + Orthophosphate <=> ATP + H2O. ATP + H2O <=> ADP + Orthophosphate (R00086, EC 3.6.1.5). Catalysed by Golgi apyrase: YND1 (26241786).
D-Ribose 5-phosphate + D-Glyceraldehyde 3-phosphate + L-Glutamine <=> Pyridoxal phosphate. D-Ribose 5-phosphate + D-Glyceraldehyde 3-phosphate + L-Glutamine <=> Pyridoxal phosphate + L-Glutamate + 3 H2O + Orthophosphate (R10089, EC 4.3.3.6). Catalysed by pyridoxal 5'-phosphate synthase pdxS subunit: PDX1_1 (26245362); pyridoxal 5'-phosphate synthase pdxT subunit: G6M90_00g092520 (26245363).
2-Oxoadipate <=> Glutaryl-CoA. 2-Oxoadipate + CoA + NAD+ <=> Glutaryl-CoA + CO2 + NADH + H+ (R01933, EC 1.2.1.-). Catalysed by dihydrolipoyl dehydrogenase: dld1; 2-oxoglutarate dehydrogenase E2 component (dihydrolipoamide succinyltransferase): KGD2.
3-Dehydroshikimate <=> 3,4-Dihydroxybenzoate. 3-Dehydroshikimate <=> 3,4-Dihydroxybenzoate + H2O (R01627, EC 4.2.1.118). Catalysed by 3-dehydroshikimate dehydratase: qa-4_1 (26242620), qa-4_0 (26245199).
Malonyl-[acyl-carrier protein] + Hexadecanoyl-[acp] <=> 3-Oxostearoyl-[acp]. Hexadecanoyl-[acp] + Malonyl-[acyl-carrier protein] <=> 3-Oxostearoyl-[acp] + Acyl-carrier protein + CO2 (R07762, EC 2.3.1.179, 2.3.1.199). Catalysed by 3-oxoacyl-[acyl-carrier-protein] synthase II: G6M90_00g015390; fatty acid elongase 3: G6M90_00g004420 (26245123).
3-Oxostearoyl-[acp] <=> (3R)-3-Hydroxyoctadecanoyl-[acyl-carrier protein]. 3-Oxostearoyl-[acp] + NADPH + H+ <=> (3R)-3-Hydroxyoctadecanoyl-[acyl-carrier protein] + NADP+ (R07763, EC 1.1.1.100). Catalysed by 3-oxoacyl-[acyl-carrier protein] reductase: nodG, Arp2_0, phaB, fabG_2.
Octanoic acid <=> [Lipoyl-carrier protein E2]-N6-octanoyl-L-lysine. ATP + Octanoic acid + Lipoyl-carrier protein E2 <=> [Lipoyl-carrier protein E2]-N6-octanoyl-L-lysine + AMP + Diphosphate (R12429, EC 6.3.1.20). Catalysed by lipoate---protein ligase: lplA (26243943).
Hexadecanoic acid <=> Palmitoyl-CoA. Palmitoyl-CoA + H2O <=> CoA + Hexadecanoic acid (R01274, EC 3.1.2.22). Catalysed by palmitoyl-protein thioesterase: PPT1 (26241995).
Palmitoyl-CoA + Retinol <=> CoA + Retinyl palmitate (R02367, EC 2.3.1.76). Catalysed by diacylglycerol O-acyltransferase 1: dgat1.
Retinol <=> Retinal. Retinol + NAD+ <=> Retinal + NADH + H+ (R02124, EC 1.1.1.1). Catalysed by S-(hydroxymethyl)glutathione dehydrogenase / alcohol dehydrogenase: FDH1 (26241618); alcohol dehydrogenase, propanol-preferring: adh-1 (26241873), alcB_1 (26247078), alcB_0 (26247471).
Links Retinol and Retinyl ester. Acyl-CoA + Retinol <=> CoA + Retinyl ester (R02366, EC 2.3.1.76). Catalysed by diacylglycerol O-acyltransferase 1: dgat1.
11-cis-Retinol <=> 11-cis-Retinyl palmitate. Palmitoyl-CoA + 11-cis-Retinol <=> CoA + 11-cis-Retinyl palmitate (R08381, EC 2.3.1.76). Catalysed by diacylglycerol O-acyltransferase 1: dgat1.
CoA <=> Acyl-carrier protein. CoA + Apo-[acyl-carrier protein] <=> Adenosine 3',5'-bisphosphate + Acyl-carrier protein (R01625, EC 2.7.8.7, 2.7.8.-). Catalysed by holo-[acyl-carrier protein] synthase: G6M90_00g025030 (26237521); 4'-phosphopantetheinyl transferase: npgA (26242993).
Hexadecanoyl-[acp] <=> Palmitoyl-CoA. Hexadecanoyl-[acp] + CoA <=> Palmitoyl-CoA + Acyl-carrier protein (R10700, EC 2.3.1.86). Catalysed by fatty acid synthase subunit beta, fungi type: FAS1_0, FAS1_1.
Malonyl-CoA <=> Very-long-chain 3-oxoacyl-CoA. Very-long-chain acyl-CoA + Malonyl-CoA <=> Very-long-chain 3-oxoacyl-CoA + CO2 + CoA (R10825, EC 2.3.1.199). Catalysed by fatty acid elongase 3: G6M90_00g004420.
Acetoacetyl-CoA <=> Acetoacetate. Succinyl-CoA + Acetoacetate <=> Succinate + Acetoacetyl-CoA (R00410, EC 2.8.3.5). Catalysed by 3-oxoacid CoA-transferase: OXCT1_0 (26240195), OXCT1_1 (26246059).
Acetoacetyl-CoA <=> Acetoacetate. ATP + Acetoacetate + CoA <=> AMP + Diphosphate + Acetoacetyl-CoA (R01357, EC 6.2.1.16). Catalysed by acetoacetyl-CoA synthetase: vrtB_0 (26240073), vrtB_1 (26242673), AACS (26244621).
Acetoacetyl-CoA <=> (S)-3-Hydroxybutanoyl-CoA. (S)-3-Hydroxybutanoyl-CoA + NADP+ <=> Acetoacetyl-CoA + NADPH + H+ (R01976, EC 1.1.1.157). Catalysed by 3-hydroxybutyryl-CoA dehydrogenase: G6M90_00g004300.
Episterol <=> 5,7,24(28)-Ergostatrienol. Episterol + 2 Ferrocytochrome b5 + Oxygen + 2 H+ <=> 5,7,24(28)-Ergostatrienol + 2 Ferricytochrome b5 + 2 H2O (R07505). Catalysed by Delta7-sterol 5-desaturase: G6M90_00g071150, G6M90_00g058090.
Carnosine <=> beta-Alanyl-N(pi)-methyl-L-histidine. S-Adenosyl-L-methionine + Carnosine <=> S-Adenosyl-L-homocysteine + beta-Alanyl-N(pi)-methyl-L-histidine (R02144, EC 2.1.1.22). Catalysed by carnosine N-methyltransferase: CARME (26246030).
3-Oxopropanoate <=> beta-Alanine. beta-Alanine + 2-Oxoglutarate <=> 3-Oxopropanoate + L-Glutamate (R00908, EC 2.6.1.19). Catalysed by 4-aminobutyrate aminotransferase / (S)-3-amino-2-methylpropionate transaminase: gatA_2.
Methylmalonate <=> (R)-Methylmalonyl-CoA. Methylmalonate + CoA + ATP <=> (R)-Methylmalonyl-CoA + AMP + Diphosphate (R03383, EC 6.2.1.-). Catalysed by malonyl-CoA/methylmalonyl-CoA synthetase: Acsf3 (26237468), AAE13 (26242232), ACSF3 (26242618).
Propanoyl-CoA <=> 2-Methylacetoacetyl-CoA. Propanoyl-CoA + Acetyl-CoA <=> CoA + 2-Methylacetoacetyl-CoA (R00927, EC 2.3.1.16). Catalysed by acetyl-CoA acyltransferase 1: POT1_0, POT1_1, Acaa1b.
Propanoyl-CoA <=> Enzyme N6-(S-propyldihydrolipoyl)lysine. Propanoyl-CoA + Enzyme N6-(dihydrolipoyl)lysine <=> CoA + Enzyme N6-(S-propyldihydrolipoyl)lysine (R10998, EC 2.3.1.168). Catalysed by 2-oxoisovalerate dehydrogenase E2 component (dihydrolipoyl transacylase): Dbt.
2,5-Dichloro-4-oxohex-2-enedioate <=> 2,5-Dichloro-carboxymethylenebut-2-en-4-olide. 2,5-Dichloro-carboxymethylenebut-2-en-4-olide + H2O <=> 2,5-Dichloro-4-oxohex-2-enedioate (R06835, EC 3.1.1.45). Catalysed by carboxymethylenebutenolidase: G6M90_00g050670 (26242512), G6M90_00g104060 (26245652), G6M90_00g064110 (26247167).
L-Glutamate <=> L-Glutamine. L-Glutamine + H2O <=> L-Glutamate + Ammonia (R00256, EC 6.3.5.5). Catalysed by carbamoyl-phosphate synthase large subunit: arg4; carbamoyl-phosphate synthase small subunit: cpa1; carbamoyl-phosphate synthase / aspartate carbamoyltransferase: pyrABCN.
2-Oxoglutaramate <=> 2-Oxoglutarate. 2-Oxoglutaramate + H2O <=> 2-Oxoglutarate + Ammonia (R00269, EC 3.5.1.3). Catalysed by omega-amidase: HYDSE (26238835).
2-Oxoglutarate <=> L-Glutamate. 2 L-Glutamate + NAD+ <=> L-Glutamine + 2-Oxoglutarate + NADH + H+ (R00093, EC 1.4.1.14). Catalysed by glutamate synthase (NADH): G6M90_00g034430 (26239404).
L-Glutamate <=> (S)-1-Pyrroline-5-carboxylate. (S)-1-Pyrroline-5-carboxylate + NAD+ + 2 H2O <=> L-Glutamate + NADH + H+ (R00707, EC 1.2.1.88). Catalysed by 1-pyrroline-5-carboxylate dehydrogenase: prnC_0, prnC_1.
2-Oxoglutarate <=> L-Glutamate. L-Glutamate + NAD+ + H2O <=> 2-Oxoglutarate + Ammonia + NADH + H+ (R00243, EC 1.4.1.2). Catalysed by glutamate dehydrogenase: gdh-1 (26240084).
Glycine + 2-Oxoglutarate <=> Glyoxylate + L-Glutamate. Glycine + H2O + Oxygen <=> Glyoxylate + Ammonia + Hydrogen peroxide (R00366, EC 1.4.3.3). Catalysed by D-amino-acid oxidase: OXDA (26238088), dao1_0 (26239906), dao1_1 (26247253).
Glyoxylate <=> (4R)-4-Hydroxy-2-oxoglutarate. (4R)-4-Hydroxy-2-oxoglutarate <=> Pyruvate + Glyoxylate (R00471, EC 4.1.3.16). Catalysed by 4-hydroxy-2-oxoglutarate aldolase: G6M90_00g058320 (26242821), G6M90_00g112550 (26246917).

This pathway is Metabolic pathways - Metarhizium brunneum.
KEGG pathway mbrn01100
